De Novo Triacylglycerol Biosynthesis TG(21:0/i-12:0/12:0) (SMP0141761)

Organism: Mus musculus
Category: Metabolite Pathway / Metabolic

Summary
A triglyceride (TG, triacylglycerol, TAG, or triacylglyceride) is an ester derived from glycerol and three fatty acids. Triglycerides are the main constituents of body fat in humans and other animals, as well as vegetable fat. They are also present in the blood to enable the bidirectional transference of adipose fat and blood glucose from the liver, and are a major component of human skin oils. (Wikipedia) De novo biosynthesis of triglycerides is also known as the phosphatidic acid pathway, and it is mainly associated with the liver and adipose tissue. All membrane-localized enzymes are coloured dark green in the image. First, dihydroxyacetone phosphate (or glycerone phosphate) from glycolysis is used by the cytosolic enzyme glycerol-3-phosphate dehydrogenase [NAD(+)] to synthesize sn-glycerol 3-phosphate. Second, the mitochondrial outer membrane enzyme glycerol-3-phosphate acyltransferase esterifies an acyl-group to the sn-1 position of sn-glycerol 3-phosphate to form 1-acyl-sn-glycerol 3-phosphate (lysophosphatidic acid or LPA). The next three steps are localized to the endoplasmic reticulum membrane. The enzyme 1-acyl-sn-glycerol-3-phosphate acyltransferase converts LPA into phosphatidic acid (1,2-diacyl-sn-glycerol 3-phosphate) by esterifying an acyl-group to the sn-2 position of the glycerol backbone. Next, magnesium-dependent phosphatidate phosphatase catalyzes the conversion of phosphatidic acid into diacylglycerol. Last, the enzyme diacylglycerol O-acyltransferase synthesizes triacylglycerol from diacylglycerol and a fatty acyl-CoA.

Proteins
Glycerol-3-phosphate dehydrogenase [NAD(+)], cytoplasmic (Gpd1, P13707); Glycerol-3-phosphate dehydrogenase [NAD(+)], cytoplasmic (Gpd1, Q5DTS5); Glycerol-3-phosphate acyltransferase; 1-acyl-sn-glycerol-3-phosphate acyltransferase

Genes in the diagram
Gpam, Agpat1, Lpin1, Dgat1

Metabolites
Coenzyme A; DG(21:0/i-12:0/0:0); Dihydroxyacetone phosphate; Glycerol 3-phosphate; Heneicosanoyl-CoA; Hydrogen Ion; Isododecanoyl-CoA; Lauroyl-CoA; LysoPA(21:0/0:0); NAD; NADH; PA(21:0/i-12:0); Phosphate; TG(21:0/i-12:0/12:0); Water

Reactions among these elements
1. Dihydroxyacetone phosphate + NADH => Glycerol 3-phosphate + NAD; catalyst: Glycerol-3-phosphate dehydrogenase [NAD(+)], cytoplasmic (Gpd1)
2. Heneicosanoyl-CoA + Glycerol 3-phosphate => Coenzyme A + LysoPA(21:0/0:0); catalyst: Glycerol-3-phosphate acyltransferase (Gpam)
3. LysoPA(21:0/0:0) + Isododecanoyl-CoA => Coenzyme A + PA(21:0/i-12:0); catalyst: 1-Acyl-sn-glycerol-3-phosphate acyltransferase (Agpat2)
4. PA(21:0/i-12:0) + Water => DG(21:0/i-12:0/0:0) + Phosphate; catalyst: Phosphatidate phosphatase (Lpin1)
5. DG(21:0/i-12:0/0:0) + Lauroyl-CoA => TG(21:0/i-12:0/12:0) + Coenzyme A; catalyst: Diacylglycerol O-acyltransferase

References
PMID 3027100, PMID 3755721, PMID 3015943, PMID 1721057, PMID 16682971, PMID 16141072, PMID 9299423, PMID 14656967, PMID 15367102, PMID 11792863, PMID 11138012, PMID 9789033